Path2Models BMID000000142307: Biosynthesis of unsaturated fatty acids
Organism: Bacillus licheniformis (strain DSM 13 / ATCC 14580)
6 reactions and 13 genes.
The model assigns no subsystems; reactions are grouped by the KEGG pathway of their KEGG reaction, so a group may be only a fragment of its pathway. Arrows are two-way because the pipeline did not curate directions.

reaction | equation | compartment | EC | gene rule | PMID
MNXR1839_i: R07765 | H(+) + NADH(2-) + (2E)-Octadecenoyl-[acp] <-> Octadecanoyl-[acyl-carrier protein] + NAD(+) | intracellular | 1.3.1.93 | BLi01266 | -
MNXR148_i: R07764 | H2O + (2E)-Octadecenoyl-[acp] <-> 3-Hydroxyoctadecanoyl-[acp] | intracellular | 4.2.1.134 | BLi03873 | -
MNXR192_i: R07763 | H(+) + 3-Oxostearoyl-[acp] + NADPH <-> 3-Hydroxyoctadecanoyl-[acp] + NADP(+) | intracellular | 1.1.1.100 | BLi00319 or BLi01605 or BLi01812 or BLi01911 or BLi02171 or BLi02819 or BLi02826 or BLi03081 | -
MNXR60504_i: R07759 | H(+) + 3-oxooctadecanoyl-CoA(4-) + NADPH <-> 3-hydroxyoctadecanoyl-CoA(4-) + NADP(+) | intracellular | 1.1.1.-, 1.1.1.211, 1.1.1.330 | BLi00319 or BLi01605 or BLi01812 or BLi01911 or BLi02171 or BLi02819 or BLi02826 or BLi03081 | -
MNXR36453_i: R07762 | CO(2) + 3-Oxostearoyl-[acp] + holo-[acyl-carrier protein] <-> carboxyacetyl-[acyl-carrier protein] + palmitoyl-[acyl-carrier protein] | intracellular | 2.3.1.179, 2.3.1.199, 2.3.1.41 | BLi01222 | -
MNXR1988_i: Palmitoyl-CoA hydrolase | H2O + palmitoyl-CoA <-> H(+) + palmitate + CoA | intracellular | 3.1.2.2, 3.1.2.22 | BLi01103 or BLi03003 | -